# Biosynthesis of amino acids - Pseudodesulfovibrio sediminis
KEGG pathway psef01230
Organism: Pseudodesulfovibrio sediminis (Prokaryotes > Bacteria > Thermodesulfobacteriota > Pseudodesulfovibrio)
Genes are placed on KEGG's reference pathway by orthology. The organism may not use every step.
Class: Pathway map

[Valine/isoleucine biosynthesis, pyruvate => valine / 2-oxobutanoate => isoleucine (module M00019, complete in this genome)]
(1) Pyruvate => (S)-2-Acetolactate. (S)-2-Acetolactate + CO2 <=> 2 Pyruvate (R00226, EC 2.2.1.6). Catalysed by acetolactate synthase I/II/III large subunit: ilvB-2 (PSDVSF_02560), ilvB-1 (PSDVSF_03350); acetolactate synthase I/III small subunit: ilvH (PSDVSF_02570), PSDVSF_03360, PSDVSF_21950.
(2) (S)-2-Acetolactate <=> 3-Hydroxy-3-methyl-2-oxobutanoic acid (R05071, EC 1.1.1.86). Catalysed by ketol-acid reductoisomerase: ilvC (PSDVSF_02580).
(3) 3-Hydroxy-3-methyl-2-oxobutanoic acid => (R)-2,3-Dihydroxy-3-methylbutanoate. (R)-2,3-Dihydroxy-3-methylbutanoate + NADP+ <=> 3-Hydroxy-3-methyl-2-oxobutanoic acid + NADPH + H+ (R04440, EC 1.1.1.86). Catalysed by ketol-acid reductoisomerase: ilvC.
  Alternative to steps 2-3: (S)-2-Acetolactate => (R)-2,3-Dihydroxy-3-methylbutanoate. (R)-2,3-Dihydroxy-3-methylbutanoate + NADP+ <=> (S)-2-Acetolactate + NADPH + H+ (R04439, EC 1.1.1.86). Catalysed by ketol-acid reductoisomerase: ilvC.
(4) (R)-2,3-Dihydroxy-3-methylbutanoate => 3-Methyl-2-oxobutanoic acid. (R)-2,3-Dihydroxy-3-methylbutanoate <=> 3-Methyl-2-oxobutanoic acid + H2O (R04441, EC 4.2.1.9). Catalysed by dihydroxy-acid dehydratase: ilvD (PSDVSF_17220).
(5) 3-Methyl-2-oxobutanoic acid <=> L-Valine. L-Valine + 2-Oxoglutarate <=> 3-Methyl-2-oxobutanoic acid + L-Glutamate (R01214, EC 2.6.1.42). Catalysed by branched-chain amino acid aminotransferase: ilvE (PSDVSF_05190), PSDVSF_06910.
(6) New starting compound: 2-Oxobutanoate => (S)-2-Aceto-2-hydroxybutanoate. Pyruvate + 2-Oxobutanoate <=> (S)-2-Aceto-2-hydroxybutanoate + CO2 (R08648, EC 2.2.1.6). Catalysed by acetolactate synthase I/II/III large subunit: ilvB-2, ilvB-1; acetolactate synthase I/III small subunit: ilvH, PSDVSF_03360, PSDVSF_21950.
(7) (S)-2-Aceto-2-hydroxybutanoate <=> (R)-3-Hydroxy-3-methyl-2-oxopentanoate (R05069, EC 1.1.1.86). Catalysed by ketol-acid reductoisomerase: ilvC.
(8) (R)-3-Hydroxy-3-methyl-2-oxopentanoate => (R)-2,3-Dihydroxy-3-methylpentanoate. (R)-2,3-Dihydroxy-3-methylpentanoate + NADP+ <=> (R)-3-Hydroxy-3-methyl-2-oxopentanoate + NADPH + H+ (R05068, EC 1.1.1.86). Catalysed by ketol-acid reductoisomerase: ilvC.
(9) (R)-2,3-Dihydroxy-3-methylpentanoate => (S)-3-Methyl-2-oxopentanoic acid. (R)-2,3-Dihydroxy-3-methylpentanoate <=> (S)-3-Methyl-2-oxopentanoic acid + H2O (R05070, EC 4.2.1.9). Catalysed by dihydroxy-acid dehydratase: ilvD.
(10) (S)-3-Methyl-2-oxopentanoic acid <=> L-Isoleucine. L-Isoleucine + 2-Oxoglutarate <=> (S)-3-Methyl-2-oxopentanoic acid + L-Glutamate (R02199, EC 2.6.1.42). Catalysed by branched-chain amino acid aminotransferase: ilvE, PSDVSF_06910.

[Lysine biosynthesis, DAP aminotransferase pathway, aspartate => lysine (module M00527, complete in this genome)]
(1) L-Aspartate => 4-Phospho-L-aspartate. ATP + L-Aspartate <=> ADP + 4-Phospho-L-aspartate (R00480, EC 2.7.2.4). Catalysed by aspartate kinase: PSDVSF_02880.
(2) 4-Phospho-L-aspartate => L-Aspartate 4-semialdehyde. L-Aspartate 4-semialdehyde + Orthophosphate + NADP+ <=> 4-Phospho-L-aspartate + NADPH + H+ (R02291, EC 1.2.1.11). Catalysed by aspartate-semialdehyde dehydrogenase: asd (PSDVSF_06920).
(3) L-Aspartate 4-semialdehyde => (2S,4S)-4-Hydroxy-2,3,4,5-tetrahydrodipicolinate. L-Aspartate 4-semialdehyde + Pyruvate <=> (2S,4S)-4-Hydroxy-2,3,4,5-tetrahydrodipicolinate + H2O (R10147, EC 4.3.3.7). Catalysed by 4-hydroxy-tetrahydrodipicolinate synthase: dapA (PSDVSF_04820).
(4) (2S,4S)-4-Hydroxy-2,3,4,5-tetrahydrodipicolinate => 2,3,4,5-Tetrahydrodipicolinate. 2,3,4,5-Tetrahydrodipicolinate + NAD+ + H2O <=> (2S,4S)-4-Hydroxy-2,3,4,5-tetrahydrodipicolinate + NADH + H+ (R04198, EC 1.17.1.8). Catalysed by 4-hydroxy-tetrahydrodipicolinate reductase: dapB (PSDVSF_02270). Alternatively: 2,3,4,5-Tetrahydrodipicolinate + NADP+ + H2O <=> (2S,4S)-4-Hydroxy-2,3,4,5-tetrahydrodipicolinate + NADPH + H+ (R04199, EC 1.17.1.8). Catalysed by 4-hydroxy-tetrahydrodipicolinate reductase: dapB.
(5) 2,3,4,5-Tetrahydrodipicolinate => LL-2,6-Diaminoheptanedioate. LL-2,6-Diaminoheptanedioate + 2-Oxoglutarate <=> 2,3,4,5-Tetrahydrodipicolinate + L-Glutamate + H2O (R07613, EC 2.6.1.83). Catalysed by LL-diaminopimelate aminotransferase: dapL (PSDVSF_04170).
(6) LL-2,6-Diaminoheptanedioate <=> meso-2,6-Diaminoheptanedioate (R02735, EC 5.1.1.7). Catalysed by diaminopimelate epimerase: dapF (PSDVSF_25670).
(7) meso-2,6-Diaminoheptanedioate => L-Lysine. meso-2,6-Diaminoheptanedioate <=> L-Lysine + CO2 (R00451, EC 4.1.1.20). Catalysed by diaminopimelate decarboxylase: lysA-1 (PSDVSF_04250).

[Tryptophan biosynthesis, chorismate => tryptophan (module M00023, complete in this genome)]
(1) Chorismate => Anthranilate. Chorismate + Ammonia <=> Anthranilate + Pyruvate + H2O (R00985, EC 4.1.3.27). Catalysed by anthranilate synthase component I: PSDVSF_32790; anthranilate synthase component II: trpG (PSDVSF_32780). Alternatively: Chorismate + L-Glutamine <=> Anthranilate + Pyruvate + L-Glutamate (R00986, EC 4.1.3.27). Catalysed by anthranilate synthase component I: PSDVSF_32790; anthranilate synthase component II: trpG.
(2) Anthranilate => N-(5-Phospho-D-ribosyl)anthranilate. N-(5-Phospho-D-ribosyl)anthranilate + Diphosphate <=> Anthranilate + 5-Phospho-alpha-D-ribose 1-diphosphate (R01073, EC 2.4.2.18). Catalysed by anthranilate phosphoribosyltransferase: trpD (PSDVSF_32770).
(3) N-(5-Phospho-D-ribosyl)anthranilate <=> 1-(2-Carboxyphenylamino)-1-deoxy-D-ribulose 5-phosphate (R03509, EC 5.3.1.24). Catalysed by phosphoribosylanthranilate isomerase: trpF (PSDVSF_32750).
(4) 1-(2-Carboxyphenylamino)-1-deoxy-D-ribulose 5-phosphate => Indoleglycerol phosphate. 1-(2-Carboxyphenylamino)-1-deoxy-D-ribulose 5-phosphate <=> Indoleglycerol phosphate + CO2 + H2O (R03508, EC 4.1.1.48). Catalysed by indole-3-glycerol phosphate synthase: trpC (PSDVSF_32760).
(5) Indoleglycerol phosphate => L-Tryptophan. L-Serine + Indoleglycerol phosphate <=> L-Tryptophan + D-Glyceraldehyde 3-phosphate + H2O (R02722, EC 4.2.1.20). Catalysed by tryptophan synthase alpha chain: trpA (PSDVSF_32730); tryptophan synthase beta chain: trpB-2 (PSDVSF_32740); tryptophan synthase beta chain: trpB (PSDVSF_33400).

[Glycolysis, core module involving three-carbon compounds (module M00002, complete in this genome)]
(1) Glycerone phosphate <=> D-Glyceraldehyde 3-phosphate. D-Glyceraldehyde 3-phosphate <=> Glycerone phosphate (R01015, EC 5.3.1.1). Catalysed by triosephosphate isomerase (TIM): tpiA (PSDVSF_03970).
(2) D-Glyceraldehyde 3-phosphate <=> 3-Phospho-D-glyceroyl phosphate. D-Glyceraldehyde 3-phosphate + Orthophosphate + NAD+ <=> 3-Phospho-D-glyceroyl phosphate + NADH + H+ (R01061, EC 1.2.1.12). Catalysed by glyceraldehyde 3-phosphate dehydrogenase (phosphorylating): gap-2 (PSDVSF_02860), gap-1 (PSDVSF_13300).
(3) 3-Phospho-D-glyceroyl phosphate <=> 3-Phospho-D-glycerate. ATP + 3-Phospho-D-glycerate <=> ADP + 3-Phospho-D-glyceroyl phosphate (R01512, EC 2.7.2.3). Catalysed by phosphoglycerate kinase: pgk (PSDVSF_03960).
(4) 3-Phospho-D-glycerate <=> 2-Phospho-D-glycerate. 2-Phospho-D-glycerate <=> 3-Phospho-D-glycerate (R01518, EC 5.4.2.11, 5.4.2.12). Catalysed by 2,3-bisphosphoglycerate-dependent phosphoglycerate mutase: gpmA (PSDVSF_07110); 2,3-bisphosphoglycerate-independent phosphoglycerate mutase: gpmI (PSDVSF_02350); 2,3-bisphosphoglycerate-independent phosphoglycerate mutase: apgM (PSDVSF_05220).
(5) 2-Phospho-D-glycerate <=> Phosphoenolpyruvate. 2-Phospho-D-glycerate <=> Phosphoenolpyruvate + H2O (R00658, EC 4.2.1.11). Catalysed by enolase 1/2/3: eno (PSDVSF_24650).
(6) Phosphoenolpyruvate => Pyruvate. ATP + Pyruvate <=> ADP + Phosphoenolpyruvate (R00200, EC 2.7.1.40). Catalysed by pyruvate kinase: pyk (PSDVSF_15860).

[Ornithine biosynthesis, glutamate => ornithine (module M00028, complete in this genome)]
(1) L-Glutamate => N-Acetyl-L-glutamate. Acetyl-CoA + L-Glutamate <=> CoA + N-Acetyl-L-glutamate (R00259, EC 2.3.1.1). Catalysed by amino-acid N-acetyltransferase: PSDVSF_20590; glutamate N-acetyltransferase / amino-acid N-acetyltransferase: argJ (PSDVSF_19510).
(2) N-Acetyl-L-glutamate => N-Acetyl-L-glutamate 5-phosphate. ATP + N-Acetyl-L-glutamate <=> ADP + N-Acetyl-L-glutamate 5-phosphate (R02649, EC 2.7.2.8). Catalysed by acetylglutamate kinase: argB (PSDVSF_14580).
(3) N-Acetyl-L-glutamate 5-phosphate => N-Acetyl-L-glutamate 5-semialdehyde. N-Acetyl-L-glutamate 5-semialdehyde + Orthophosphate + NADP+ <=> N-Acetyl-L-glutamate 5-phosphate + NADPH + H+ (R03443, EC 1.2.1.38). Catalysed by N-acetyl-gamma-glutamyl-phosphate reductase: argC (PSDVSF_11840).
(4) N-Acetyl-L-glutamate 5-semialdehyde => N-Acetylornithine. N-Acetylornithine + 2-Oxoglutarate <=> N-Acetyl-L-glutamate 5-semialdehyde + L-Glutamate (R02283, EC 2.6.1.11). Catalysed by acetylornithine/N-succinyldiaminopimelate aminotransferase: argD (PSDVSF_04470).
(5) N-Acetylornithine => L-Ornithine. N-Acetylornithine + L-Glutamate <=> L-Ornithine + N-Acetyl-L-glutamate (R02282, EC 2.3.1.35). Catalysed by glutamate N-acetyltransferase / amino-acid N-acetyltransferase: argJ.

[Pentose phosphate pathway, non-oxidative phase, fructose-6P => ribose-5P (module M00007, complete in this genome)]
(1) D-Fructose 6-phosphate + D-Glyceraldehyde 3-phosphate <=> D-Erythrose 4-phosphate + D-Xylulose 5-phosphate (R01067, EC 2.2.1.1). Catalysed by transketolase: PSDVSF_07550, PSDVSF_20670.
(2) D-Erythrose 4-phosphate + D-Fructose 6-phosphate <=> Sedoheptulose 7-phosphate + D-Glyceraldehyde 3-phosphate. Sedoheptulose 7-phosphate + D-Glyceraldehyde 3-phosphate <=> D-Erythrose 4-phosphate + D-Fructose 6-phosphate (R08575, EC 2.2.1.2). Catalysed by transaldolase: PSDVSF_18060.
(3) Sedoheptulose 7-phosphate + D-Glyceraldehyde 3-phosphate <=> D-Ribose 5-phosphate + D-Xylulose 5-phosphate (R01641, EC 2.2.1.1). Catalysed by transketolase: PSDVSF_07550, PSDVSF_20670.
(4) D-Xylulose 5-phosphate <=> D-Ribulose 5-phosphate. D-Ribulose 5-phosphate <=> D-Xylulose 5-phosphate (R01529, EC 5.1.3.1). Catalysed by ribulose-phosphate 3-epimerase: rpe (PSDVSF_35300).
(5) D-Ribulose 5-phosphate <=> D-Ribose 5-phosphate. D-Ribose 5-phosphate <=> D-Ribulose 5-phosphate (R01056, EC 5.3.1.6). Catalysed by ribose 5-phosphate isomerase B: PSDVSF_20660.

[Citrate cycle, first carbon oxidation, oxaloacetate => 2-oxoglutarate (module M00010, complete in this genome)]
(1) Oxaloacetate + Acetyl-CoA => Citrate. Citrate + CoA <=> Acetyl-CoA + H2O + Oxaloacetate (R00351, EC 2.3.3.1). Catalysed by citrate synthase: gltA (PSDVSF_11900).
(2) Citrate => Isocitrate. Citrate <=> cis-Aconitate + H2O (R01325, EC 4.2.1.3). Catalysed by aconitate hydratase: PSDVSF_19020. Then: Isocitrate <=> cis-Aconitate + H2O (R01900, EC 4.2.1.3). Catalysed by aconitate hydratase: PSDVSF_19020. Alternatively: Citrate <=> Isocitrate (R01324, EC 4.2.1.3). Catalysed by aconitate hydratase: PSDVSF_19020.
(3) Isocitrate => 2-Oxoglutarate. Isocitrate + NADP+ <=> Oxalosuccinate + NADPH + H+ (R01899, EC 1.1.1.42). Catalysed by isocitrate dehydrogenase: icd (PSDVSF_33380). Then: Oxalosuccinate <=> 2-Oxoglutarate + CO2 (R00268, EC 1.1.1.42). Catalysed by isocitrate dehydrogenase: icd. Alternatively: Isocitrate + NADP+ <=> 2-Oxoglutarate + CO2 + NADPH + H+ (R00267, EC 1.1.1.42). Catalysed by isocitrate dehydrogenase: icd.

[Proline biosynthesis, glutamate => proline (module M00015, complete in this genome)]
(1) L-Glutamate => L-Glutamyl 5-phosphate. ATP + L-Glutamate <=> ADP + L-Glutamyl 5-phosphate (R00239, EC 2.7.2.11). Catalysed by glutamate 5-kinase: proB (PSDVSF_14510).
(2) L-Glutamyl 5-phosphate => L-Glutamate 5-semialdehyde. L-Glutamate 5-semialdehyde + Orthophosphate + NADP+ <=> L-Glutamyl 5-phosphate + NADPH + H+ (R03313, EC 1.2.1.41). Catalysed by glutamate-5-semialdehyde dehydrogenase: proA (PSDVSF_33800).
(3) L-Glutamate 5-semialdehyde => (S)-1-Pyrroline-5-carboxylate. L-Glutamate 5-semialdehyde <=> (S)-1-Pyrroline-5-carboxylate + H2O (R03314). Non-enzymatic.
(4) (S)-1-Pyrroline-5-carboxylate => L-Proline. L-Proline + NADP+ <=> (S)-1-Pyrroline-5-carboxylate + NADPH + H+ (R01251, EC 1.5.1.2). Catalysed by pyrroline-5-carboxylate reductase: proC (PSDVSF_04590).

[Arginine biosynthesis, ornithine => arginine (module M00844, complete in this genome)]
(1) Carbamoyl phosphate + L-Ornithine => L-Citrulline. Carbamoyl phosphate + L-Ornithine <=> Orthophosphate + L-Citrulline (R01398, EC 2.1.3.3). Catalysed by ornithine carbamoyltransferase: argF (PSDVSF_09210).
(2) L-Citrulline + L-Aspartate => N-(L-Arginino)succinate. ATP + L-Citrulline + L-Aspartate <=> AMP + Diphosphate + N-(L-Arginino)succinate (R01954, EC 6.3.4.5). Catalysed by argininosuccinate synthase: argG (PSDVSF_09200).
(3) N-(L-Arginino)succinate => L-Arginine + Fumarate. N-(L-Arginino)succinate <=> Fumarate + L-Arginine (R01086, EC 4.3.2.1). Catalysed by argininosuccinate lyase: argH (PSDVSF_09190).

[Cysteine biosynthesis, serine => cysteine (module M00021, complete in this genome)]
(1) L-Serine => O-Acetyl-L-serine. L-Serine + Acetyl-CoA <=> O-Acetyl-L-serine + CoA (R00586, EC 2.3.1.30). Catalysed by serine O-acetyltransferase: cysE (PSDVSF_03230).
(2) O-Acetyl-L-serine + Hydrogen sulfide => L-Cysteine. O-Acetyl-L-serine + Hydrogen sulfide <=> L-Cysteine + Acetate (R00897, EC 2.5.1.47). Catalysed by cysteine synthase: cysK (PSDVSF_03240), PSDVSF_28160.

[Lysine biosynthesis, succinyl-DAP pathway, aspartate => lysine (module M00016, partly present)]
(1) L-Aspartate => 4-Phospho-L-aspartate. Reaction R00480 (PSDVSF_02880), as in step 1 of module M00527.
(2) 4-Phospho-L-aspartate => L-Aspartate 4-semialdehyde. Reaction R02291 (asd), as in step 2 of module M00527.
(3) L-Aspartate 4-semialdehyde => (2S,4S)-4-Hydroxy-2,3,4,5-tetrahydrodipicolinate. Reaction R10147 (dapA), as in step 3 of module M00527.
(4) (2S,4S)-4-Hydroxy-2,3,4,5-tetrahydrodipicolinate => 2,3,4,5-Tetrahydrodipicolinate. Reaction R04198 (dapB), as in step 4 of module M00527. Alternatively: Reaction R04199 (dapB), as in step 4 of module M00527.
(5) 2,3,4,5-Tetrahydrodipicolinate => N-Succinyl-2-L-amino-6-oxoheptanedioate. Reaction R04365. No gene is listed for this step.
(6) N-Succinyl-2-L-amino-6-oxoheptanedioate => N-Succinyl-LL-2,6-diaminoheptanedioate. N-Succinyl-LL-2,6-diaminoheptanedioate + 2-Oxoglutarate <=> N-Succinyl-2-L-amino-6-oxoheptanedioate + L-Glutamate (R04475, EC 2.6.1.17). Catalysed by acetylornithine/N-succinyldiaminopimelate aminotransferase: argD.
(7) N-Succinyl-LL-2,6-diaminoheptanedioate => LL-2,6-Diaminoheptanedioate. N-Succinyl-LL-2,6-diaminoheptanedioate + H2O <=> Succinate + LL-2,6-Diaminoheptanedioate (R02734, EC 3.5.1.18). Catalysed by succinyl-diaminopimelate desuccinylase: PSDVSF_04740.
(8) LL-2,6-Diaminoheptanedioate => meso-2,6-Diaminoheptanedioate. Reaction R02735 (dapF), as in step 6 of module M00527.
(9) meso-2,6-Diaminoheptanedioate => L-Lysine. Reaction R00451 (lysA-1), as in step 7 of module M00527.

[Methionine biosynthesis, aspartate => homoserine => methionine (module M00017, partly present)]
(1) L-Aspartate => 4-Phospho-L-aspartate. Reaction R00480 (PSDVSF_02880), as in step 1 of module M00527.
(2) 4-Phospho-L-aspartate => L-Aspartate 4-semialdehyde. Reaction R02291 (asd), as in step 2 of module M00527.
(3) L-Aspartate 4-semialdehyde => L-Homoserine. L-Homoserine + NAD+ <=> L-Aspartate 4-semialdehyde + NADH + H+ (R01773, EC 1.1.1.3). Catalysed by homoserine dehydrogenase: hom (PSDVSF_05210). Alternatively: L-Homoserine + NADP+ <=> L-Aspartate 4-semialdehyde + NADPH + H+ (R01775, EC 1.1.1.3). Catalysed by homoserine dehydrogenase: hom.
(4) L-Homoserine => O-Succinyl-L-homoserine. Succinyl-CoA + L-Homoserine <=> CoA + O-Succinyl-L-homoserine (R01777, EC 2.3.1.46). Catalysed by homoserine O-acetyltransferase/O-succinyltransferase: metX (PSDVSF_20050).
(5) O-Succinyl-L-homoserine => L-Cystathionine. O-Succinyl-L-homoserine + L-Cysteine <=> L-Cystathionine + Succinate (R03260, EC 2.5.1.48). Catalysed by cystathionine gamma-synthase: PSDVSF_23790.
(6) From the product of step 3: L-Homoserine => O-Phospho-L-homoserine. Reaction R01771. No gene is listed for this step.
(7) O-Phospho-L-homoserine => L-Cystathionine. Reaction R13363. No gene is listed for this step.
(8) L-Cystathionine => L-Homocysteine. Reaction R01286. No gene is listed for this step.
(9) L-Homocysteine => L-Methionine. 5-Methyltetrahydrofolate + L-Homocysteine <=> Tetrahydrofolate + L-Methionine (R00946, EC 2.1.1.13). Catalysed by 5-methyltetrahydrofolate--homocysteine methyltransferase: PSDVSF_20610. Alternatively: 5-Methyltetrahydropteroyltri-L-glutamate + L-Homocysteine <=> Tetrahydropteroyltri-L-glutamate + L-Methionine (R04405, EC 2.1.1.14). Catalysed by 5-methyltetrahydropteroyltriglutamate--homocysteine methyltransferase: metE (PSDVSF_30770).

[Histidine biosynthesis, PRPP => histidine (module M00026, partly present)]
(1) 5-Phospho-alpha-D-ribose 1-diphosphate => 1-(5-Phospho-D-ribosyl)-ATP. 1-(5-Phospho-D-ribosyl)-ATP + Diphosphate <=> ATP + 5-Phospho-alpha-D-ribose 1-diphosphate (R01071, EC 2.4.2.17). Catalysed by ATP phosphoribosyltransferase: hisG (PSDVSF_20190).
(2) 1-(5-Phospho-D-ribosyl)-ATP => Phosphoribosyl-AMP. Reaction R04035. No gene is listed for this step.
(3) Phosphoribosyl-AMP => 5-(5-Phospho-D-ribosylaminoformimino)-1-(5-phosphoribosyl)-imidazole-4-carboxamide. Phosphoribosyl-AMP + H2O <=> 5-(5-Phospho-D-ribosylaminoformimino)-1-(5-phosphoribosyl)-imidazole-4-carboxamide (R04037, EC 3.5.4.19). Catalysed by phosphoribosyl-AMP cyclohydrolase: hisI (PSDVSF_20200).
(4) 5-(5-Phospho-D-ribosylaminoformimino)-1-(5-phosphoribosyl)-imidazole-4-carboxamide <=> N-(5'-Phospho-D-1'-ribulosylformimino)-5-amino-1-(5''-phospho-D-ribosyl)-4-imidazolecarboxamide (R04640, EC 5.3.1.16). Catalysed by phosphoribosylformimino-5-aminoimidazole carboxamide ribotide isomerase: hisA (PSDVSF_34040).
(5) N-(5'-Phospho-D-1'-ribulosylformimino)-5-amino-1-(5''-phospho-D-ribosyl)-4-imidazolecarboxamide => D-erythro-1-(Imidazol-4-yl)glycerol 3-phosphate. N-(5'-Phospho-D-1'-ribulosylformimino)-5-amino-1-(5''-phospho-D-ribosyl)-4-imidazolecarboxamide + L-Glutamine <=> D-erythro-1-(Imidazol-4-yl)glycerol 3-phosphate + 1-(5'-Phosphoribosyl)-5-amino-4-imidazolecarboxamide + L-Glutamate (R04558, EC 4.3.2.10). Catalysed by imidazole glycerol-phosphate synthase subunit HisF: hisF (PSDVSF_06340), PSDVSF_07910; imidazole glycerol-phosphate synthase subunit HisH: hisH_1 (PSDVSF_06330), hisH_2 (PSDVSF_07920).
(6) D-erythro-1-(Imidazol-4-yl)glycerol 3-phosphate => 3-(Imidazol-4-yl)-2-oxopropyl phosphate. D-erythro-1-(Imidazol-4-yl)glycerol 3-phosphate <=> 3-(Imidazol-4-yl)-2-oxopropyl phosphate + H2O (R03457, EC 4.2.1.19). Catalysed by imidazoleglycerol-phosphate dehydratase: hisB (PSDVSF_34020).
(7) 3-(Imidazol-4-yl)-2-oxopropyl phosphate => L-Histidinol phosphate. L-Histidinol phosphate + 2-Oxoglutarate <=> 3-(Imidazol-4-yl)-2-oxopropyl phosphate + L-Glutamate (R03243, EC 2.6.1.9). Catalysed by histidinol-phosphate aminotransferase: hisC (PSDVSF_19860).
(8) L-Histidinol phosphate => L-Histidinol. Reaction R03013. No gene is listed for this step.
(9) L-Histidinol => L-Histidinal. L-Histidinol + NAD+ <=> L-Histidinal + NADH + H+ (R03012, EC 1.1.1.23). Catalysed by histidinol dehydrogenase: hisD (PSDVSF_09430).
(10) L-Histidinal => L-Histidine. L-Histidinal + H2O + NAD+ <=> L-Histidine + NADH + H+ (R01163, EC 1.1.1.23). Catalysed by histidinol dehydrogenase: hisD.

[Shikimate pathway, phosphoenolpyruvate + erythrose-4P => chorismate (module M00022, partly present)]
(1) Phosphoenolpyruvate + D-Erythrose 4-phosphate => 2-Dehydro-3-deoxy-D-arabino-heptonate 7-phosphate. Reaction R01826. No gene is listed for this step.
(2) 2-Dehydro-3-deoxy-D-arabino-heptonate 7-phosphate => 3-Dehydroquinate. Reaction R03083. No gene is listed for this step.
(3) 3-Dehydroquinate => 3-Dehydroshikimate. 3-Dehydroquinate <=> 3-Dehydroshikimate + H2O (R03084, EC 4.2.1.10). Catalysed by 3-dehydroquinate dehydratase II: aroQ (PSDVSF_03840).
(4) 3-Dehydroshikimate => Shikimate. Reaction R02413. No gene is listed for this step.
(5) Shikimate => Shikimate 3-phosphate. ATP + Shikimate <=> ADP + Shikimate 3-phosphate (R02412, EC 2.7.1.71). Catalysed by shikimate kinase: aroK (PSDVSF_08370), aroK-2 (PSDVSF_28920).
(6) Shikimate 3-phosphate => 5-O-(1-Carboxyvinyl)-3-phosphoshikimate. Phosphoenolpyruvate + Shikimate 3-phosphate <=> Orthophosphate + 5-O-(1-Carboxyvinyl)-3-phosphoshikimate (R03460, EC 2.5.1.19). Catalysed by 3-phosphoshikimate 1-carboxyvinyltransferase: aroA (PSDVSF_32810).
(7) 5-O-(1-Carboxyvinyl)-3-phosphoshikimate => Chorismate. 5-O-(1-Carboxyvinyl)-3-phosphoshikimate <=> Chorismate + Orthophosphate (R01714, EC 4.2.3.5). Catalysed by chorismate synthase: aroC (PSDVSF_08340).

[Tyrosine biosynthesis, chorismate => HPP => tyrosine (module M00025, partly present)]
(1) Chorismate <=> Prephenate (R01715, EC 5.4.99.5). Catalysed by chorismate mutase / prephenate dehydratase: PSDVSF_32820.
(2) Prephenate => 3-(4-Hydroxyphenyl)pyruvate. Prephenate + NAD+ <=> 3-(4-Hydroxyphenyl)pyruvate + CO2 + NADH + H+ (R01728, EC 1.3.1.12). Catalysed by prephenate dehydrogenase: PSDVSF_32800.
(3) 3-(4-Hydroxyphenyl)pyruvate => L-Tyrosine. L-Tyrosine + 2-Oxoglutarate <=> 3-(4-Hydroxyphenyl)pyruvate + L-Glutamate (R00734, EC 2.6.1.1, 2.6.1.9). Catalysed by aspartate aminotransferase: aspB (PSDVSF_18520); histidinol-phosphate aminotransferase: hisC; aspartate aminotransferase: PSDVSF_17240.

[Isoleucine biosynthesis, pyruvate => 2-oxobutanoate (module M00535, partly present)]
(1) Pyruvate => (R)-2-Methylmalate. Reaction R07399. No gene is listed for this step.
(2) (R)-2-Methylmalate => 2-Methylmaleate. (R)-2-Methylmalate <=> 2-Methylmaleate + H2O (R03896, EC 4.2.1.35). Catalysed by 3-isopropylmalate/(R)-2-methylmalate dehydratase large subunit: leuC (PSDVSF_07010); 3-isopropylmalate/(R)-2-methylmalate dehydratase small subunit: leuD (PSDVSF_07000).
(3) 2-Methylmaleate => D-erythro-3-Methylmalate. 2-Methylmaleate + H2O <=> D-erythro-3-Methylmalate (R03898, EC 4.2.1.35). Catalysed by 3-isopropylmalate/(R)-2-methylmalate dehydratase large subunit: leuC; 3-isopropylmalate/(R)-2-methylmalate dehydratase small subunit: leuD.
(4) D-erythro-3-Methylmalate => 2-Oxobutanoate. 2-Oxobutanoate + CO2 + NADH + H+ <=> D-erythro-3-Methylmalate + NAD+ (R00994, EC 1.1.1.85). Catalysed by 3-isopropylmalate dehydrogenase: leuB (PSDVSF_06990).

[Formaldehyde assimilation, ribulose monophosphate pathway (module M00345, partly present)]
(1) D-Ribulose 5-phosphate + Formaldehyde <=> D-arabino-Hex-3-ulose 6-phosphate. Reaction R05338. No gene is listed for this step.
(2) D-arabino-Hex-3-ulose 6-phosphate <=> D-Fructose 6-phosphate. Reaction R05339. No gene is listed for this step.
(3) D-Fructose 6-phosphate <=> D-Fructose 1,6-bisphosphate. ATP + D-Fructose 6-phosphate <=> ADP + D-Fructose 1,6-bisphosphate (R00756, EC 2.7.1.11). Catalysed by 6-phosphofructokinase 1: pfkA_1 (PSDVSF_19090), pfkA_2 (PSDVSF_22600).
(4) D-Fructose 1,6-bisphosphate <=> D-Glyceraldehyde 3-phosphate. D-Fructose 1,6-bisphosphate <=> Glycerone phosphate + D-Glyceraldehyde 3-phosphate (R01068, EC 4.1.2.13). Catalysed by fructose-bisphosphate aldolase, class II: PSDVSF_15200; fructose-bisphosphate aldolase, class I: aroA'_2 (PSDVSF_21410); fructose-bisphosphate aldolase / 2-amino-3,7-dideoxy-D-threo-hept-6-ulosonate synthase: aroA'_1 (PSDVSF_08020), aroA'_3 (PSDVSF_32840).

[Further reactions]
  L-Methionine => S-Adenosyl-L-methionine. Orthophosphate + Diphosphate + S-Adenosyl-L-methionine <=> ATP + L-Methionine + H2O (R00177, EC 2.5.1.6). Catalysed by S-adenosylmethionine synthetase: metK (PSDVSF_32910).
  O-Phospho-L-homoserine => L-Threonine. O-Phospho-L-homoserine + H2O <=> L-Threonine + Orthophosphate (R01466, EC 4.2.3.1). Catalysed by threonine synthase: thrC (PSDVSF_09540), PSDVSF_11590, PSDVSF_28170.
  O-Phospho-L-serine => L-Serine. O-Phospho-L-serine + H2O <=> L-Serine + Orthophosphate (R00582, EC 3.1.3.3). Catalysed by phosphoserine phosphatase: PSDVSF_18440.
  Prephenate => Phenylpyruvate. Prephenate <=> Phenylpyruvate + H2O + CO2 (R01373, EC 4.2.1.51). Catalysed by chorismate mutase / prephenate dehydratase: PSDVSF_32820.
  Phenylpyruvate => L-Phenylalanine. L-Phenylalanine + 2-Oxoglutarate <=> Phenylpyruvate + L-Glutamate (R00694, EC 2.6.1.1, 2.6.1.9). Catalysed by aspartate aminotransferase: aspB; histidinol-phosphate aminotransferase: hisC; aspartate aminotransferase: PSDVSF_17240.
  L-Arogenate => L-Phenylalanine. L-Arogenate <=> L-Phenylalanine + H2O + CO2 (R00691, EC 4.2.1.51). Catalysed by chorismate mutase / prephenate dehydratase: PSDVSF_32820.
  D-Ribose 5-phosphate => 5-Phospho-alpha-D-ribose 1-diphosphate. ATP + D-Ribose 5-phosphate <=> AMP + 5-Phospho-alpha-D-ribose 1-diphosphate (R01049, EC 2.7.6.1). Catalysed by ribose-phosphate pyrophosphokinase: prsA (PSDVSF_32560).
  Pyruvate => Oxaloacetate. ATP + Pyruvate + HCO3- <=> ADP + Orthophosphate + Oxaloacetate (R00344, EC 6.4.1.1). Catalysed by pyruvate carboxylase: PSDVSF_03510.
  3-Methyl-2-oxobutanoic acid => alpha-Isopropylmalate. alpha-Isopropylmalate + CoA <=> Acetyl-CoA + 3-Methyl-2-oxobutanoic acid + H2O (R01213, EC 2.3.3.13). Catalysed by 2-isopropylmalate synthase: PSDVSF_02870, leuA (PSDVSF_07020).
  alpha-Isopropylmalate => (2R,3S)-3-Isopropylmalate. (2R,3S)-3-Isopropylmalate <=> alpha-Isopropylmalate (R10170, EC 4.2.1.33). Catalysed by 3-isopropylmalate/(R)-2-methylmalate dehydratase large subunit: leuC; 3-isopropylmalate/(R)-2-methylmalate dehydratase small subunit: leuD.
  (2R,3S)-3-Isopropylmalate => 4-Methyl-2-oxopentanoate. (2R,3S)-3-Isopropylmalate + NAD+ <=> 4-Methyl-2-oxopentanoate + CO2 + NADH + H+ (R10052, EC 1.1.1.85). Catalysed by 3-isopropylmalate dehydrogenase: leuB.
  L-Aspartate <=> Oxaloacetate. L-Aspartate + 2-Oxoglutarate <=> Oxaloacetate + L-Glutamate (R00355, EC 2.6.1.1). Catalysed by aspartate aminotransferase: aspB; aspartate aminotransferase: PSDVSF_17240.
  L-Glutamate => L-Glutamine. ATP + L-Glutamate + Ammonia <=> ADP + Orthophosphate + L-Glutamine (R00253, EC 6.3.1.2). Catalysed by glutamine synthetase: glnA (PSDVSF_23370), glnN (PSDVSF_28380).
  L-Glutamine => L-Glutamate. 2 L-Glutamate + NADP+ <=> L-Glutamine + 2-Oxoglutarate + NADPH + H+ (R00114, EC 1.4.1.13). Catalysed by glutamate synthase (NADPH) large chain: PSDVSF_07600; glutamate synthase (NADPH) small chain: PSDVSF_24960.
  L-Threonine <=> Glycine. L-Threonine <=> Glycine + Acetaldehyde (R00751, EC 4.1.2.48). Catalysed by threonine aldolase: ltaE (PSDVSF_33140).
  Glycine <=> L-Serine. 5,10-Methylenetetrahydrofolate + Glycine + H2O <=> Tetrahydrofolate + L-Serine (R00945, EC 2.1.2.1). Catalysed by glycine hydroxymethyltransferase: glyA (PSDVSF_16050).
  L-Serine => Pyruvate. L-Serine <=> Pyruvate + Ammonia (R00220, EC 4.3.1.17). Catalysed by L-serine dehydratase: PSDVSF_01460.
  (S)-1-Pyrroline-5-carboxylate => L-Proline. L-Proline + NAD+ <=> (S)-1-Pyrroline-5-carboxylate + NADH + H+ (R01248, EC 1.5.1.2). Catalysed by pyrroline-5-carboxylate reductase: proC.
  O-Phospho-L-serine => L-Cysteine. O-Phospho-L-serine + Hydrogen sulfide <=> L-Cysteine + Orthophosphate (R07274, EC 2.5.1.47). Catalysed by cysteine synthase: cysK, PSDVSF_28160.
  L-Histidinol => L-Histidine. L-Histidinol + 2 NAD+ + H2O <=> L-Histidine + 2 NADH + 2 H+ (R01158, EC 1.1.1.23). Catalysed by histidinol dehydrogenase: hisD.
  L-Leucine <=> 4-Methyl-2-oxopentanoate. L-Leucine + 2-Oxoglutarate <=> 4-Methyl-2-oxopentanoate + L-Glutamate (R01090, EC 2.6.1.42). Catalysed by branched-chain amino acid aminotransferase: ilvE, PSDVSF_06910.

[Modules complete in this genome]
  Lysine biosynthesis, DAP aminotransferase pathway, aspartate => lysine (M00527)
  Valine/isoleucine biosynthesis, pyruvate => valine / 2-oxobutanoate => isoleucine (M00019)
  Cysteine biosynthesis, serine => cysteine (M00021)
  Tryptophan biosynthesis, chorismate => tryptophan (M00023)
  Ornithine biosynthesis, glutamate => ornithine (M00028)
  Citrate cycle, first carbon oxidation, oxaloacetate => 2-oxoglutarate (M00010)
  Glycolysis, core module involving three-carbon compounds (M00002)
  PRPP biosynthesis, ribose-5P => PRPP (M00005)
  Pentose phosphate pathway, non-oxidative phase, fructose-6P => ribose-5P (M00007)
  Proline biosynthesis, glutamate => proline (M00015)
  Leucine biosynthesis, 2-oxoisovalerate => 2-oxoisocaproate (M00432)
  Arginine biosynthesis, ornithine => arginine (M00844)
